Riboflavin metabolism in an organism or community that the file does not name
Subsystem of FNED7-bin-2 (celawson87/reverseEcology), a genome-scale metabolic model of an organism or community that the file does not name. It holds 8 reactions and 5 genes.
The model file names no subsystems; reactions are grouped by the subsystem or pathway that their identifiers have in BiGG, VMH, KEGG or MetaCyc, so a group may be only a fragment of its pathway.

reaction | equation | compartment | EC | gene rule | PMID
D ribulose 5 phosphate formate lyase L 3 4 dihydroxybutan 2 one 4 phosphate forming | D-Ribulose5-phosphate → Formate + H+ + 3-4-dihydroxy-2-butanone4-phosphate | cytosol | 4.1.99.12 | FNED7-bin-2_CDS_1804 and FNED7-bin-2_CDS_1804 | -
5 amino 6 D ribitylaminouracil butanedionetransferase | 4--1-D-Ribitylamino-5-aminouracil + 3-4-dihydroxy-2-butanone4-phosphate ⇌ 2 H2O + Phosphate + H+ + 6-7-Dimethyl-8--1-D-ribityllumazine | cytosol | 2.5.1.78 | FNED7-bin-2_CDS_1803 | -
6 7 Dimethyl 8 1 D ribityllumazine 6 7 dimethyl 8 1 D ribityllumazine 2 3 butanediyltransferase | H+ + 2 6-7-Dimethyl-8--1-D-ribityllumazine → Riboflavin + 4--1-D-Ribitylamino-5-aminouracil | cytosol | 2.5.1.9 | FNED7-bin-2_CDS_1805 | -
ATP:riboflavin 5'-phosphotransferase | ATP + Riboflavin ⇌ ADP + FMN + H+ | cytosol | 2.7.1.26 | FNED7-bin-2_CDS_2503 and FNED7-bin-2_CDS_2503 | -
ATP:FMN adenylyltransferase | ATP + FMN → PPi + FAD | cytosol | 2.7.7.2 | FNED7-bin-2_CDS_2503 and FNED7-bin-2_CDS_2503 | -
GTP 7 8 8 9 dihydrolase diphosphate forming | 3 H2O + GTP → PPi + Formate + 3 H+ + 2,5-Diamino-6-(5'-phosphoribosylamino)-4-pyrimidineone | cytosol | 3.5.4.25 | FNED7-bin-2_CDS_1804 | -
2 5 Diamino 6 hydroxy 4 5 phosphoribosylamino pyrimidine 2 aminohydrolase | H2O + H+ + 2,5-Diamino-6-(5'-phosphoribosylamino)-4-pyrimidineone → NH3 + 5-Amino-6--5-phosphoribosylaminouracil | cytosol | 3.5.4.26 | FNED7-bin-2_CDS_1806 and FNED7-bin-2_CDS_1806 | -
5-amino-6-(5-phosphoribitylamino)uracil:NADP+ 1'-oxidoreductase | NADP + 5-Amino-6--5-phosphoribitylaminouracil ⇌ NADPH + H+ + 5-Amino-6--5-phosphoribosylaminouracil | cytosol | 1.1.1.193 | FNED7-bin-2_CDS_1806 or FNED7-bin-2_CDS_1806 | -